Cardiolipin Biosynthesis CL(18:1(11Z)/18:1(9Z)/20:4(5Z,8Z,11Z,14Z)/22:5(7Z,10Z,13Z,16Z,19Z)) (SMP0078838, PW079854)

Organism: Bos taurus
Category: Metabolic

Summary
Cardiolipin (CL) is an important component of the inner mitochondrial membrane where it constitutes about 20% of the total lipid composition. It is essential for the optimal function of numerous enzymes that are involved in mitochondrial energy metabolism. (Wikipedia) Cardiolipin biosynthesis occurs mainly in the mitochondria, but there also exists an alternative synthesis route for CDP-diacylglycerol that takes place in the endoplasmic reticulum. This second route may supplement this pathway. All membrane-localized enzymes are coloured dark green in the image. First, dihydroxyacetone phosphate (or glycerone phosphate) from glycolysis is used by the cytosolic enzyme glycerol-3-phosphate dehydrogenase [NAD(+)] to synthesize sn-glycerol 3-phosphate. Second, the mitochondrial outer membrane enzyme glycerol-3-phosphate acyltransferase esterifies an acyl-group to the sn-1 position of sn-glycerol 3-phosphate to form 1-acyl-sn-glycerol 3-phosphate (lysophosphatidic acid or LPA). Third, the enzyme 1-acyl-sn-glycerol-3-phosphate acyltransferase converts LPA into phosphatidic acid (PA or 1,2-diacyl-sn-glycerol 3-phosphate) by esterifying an acyl-group to the sn-2 position of the glycerol backbone. PA is then transferred to the inner mitochondrial membrane to continue cardiolipin synthesis. Fourth, magnesium-dependent phosphatidate cytidylyltransferase catalyzes the conversion of PA into CDP-diacylglycerol. Fifth, CDP-diacylglycerol--glycerol-3-phosphate 3-phosphatidyltransferase synthesizes phosphatidylglycerophosphate (PGP). Sixth, phosphatidylglycerophosphatase and protein-tyrosine phosphatase dephosphorylates PGP to form phosphatidylglycerol (PG). Last, cardiolipin synthase catalyzes the synthesis of cardiolipin by transferring a phosphatidyl group from a second CDP-diacylglycerol to PG. It requires a divalent metal cation cofactor.

Reactions
1. NADH + Dihydroxyacetone phosphate + Hydrogen Ion => NAD + Glycerol 3-phosphate; enzyme: Glycerol-3-phosphate dehydrogenase [NAD(+)], cytoplasmic (GPD1)
2. Glycerol 3-phosphate + cis-Vaccenoyl-CoA => Coenzyme A + LPA(18:1(11Z)/0:0); enzyme: Dihydroxyacetone phosphate acyltransferase (GNPAT)
3. Oleoyl-CoA + LPA(18:1(11Z)/0:0) => Coenzyme A + PA(18:1(11Z)/18:1(9Z)); enzyme: 1-acyl-sn-glycerol-3-phosphate acyltransferase delta (AGPAT4)
4. Transport: PA(18:1(11Z)/18:1(9Z)) [Mitochondrial Outer Membrane] => PA(18:1(11Z)/18:1(9Z)) [Mitochondrial Inner Membrane]
5. Cytidine triphosphate + PA(18:1(11Z)/18:1(9Z)) => CDP-DG(18:1(11Z)/18:1(9Z)) + Pyrophosphate; enzyme: Phosphatidate cytidylyltransferase 2 (CDS2); EC 2.7.7.41
6. CDP-DG(18:1(11Z)/18:1(9Z)) + Glycerol 3-phosphate => Cytidine monophosphate + PGP(18:1(11Z)/18:1(9Z)); enzyme: CDP-diacylglycerol--glycerol-3-phosphate 3-phosphatidyltransferase, mitochondrial (PGS1); EC 2.7.8.5
7. PGP(18:1(11Z)/18:1(9Z)) + Water => PG(18:1(11Z)/18:1(9Z)) + Phosphate; enzyme: Protein tyrosine phosphatase, mitochondrial 1 (PTPMT1)
8. CDP-DG(20:4(5Z,8Z,11Z,14Z)/22:5(7Z,10Z,13Z,16Z,19Z)) + PG(18:1(11Z)/18:1(9Z)) => Cytidine monophosphate + CL(18:1(11Z)/18:1(9Z)/20:4(5Z,8Z,11Z,14Z)/22:5(7Z,10Z,13Z,16Z,19Z)); enzyme: CRLS1 protein (CRLS1)

Linked pathways
Glycolysis via Dihydroxyacetone phosphate

Proteins
Glycerol-3-phosphate dehydrogenase [NAD(+)], cytoplasmic (GPD1, Q5EA88); Phosphatidate cytidylyltransferase 2 (CDS2, A0JNC1); Dihydroxyacetone phosphate acyltransferase (GNPAT, A4IF87); CDP-diacylglycerol--glycerol-3-phosphate 3-phosphatidyltransferase, mitochondrial (PGS1, Q2KJ28); CRLS1 protein (CRLS1, A5PJS7); Protein tyrosine phosphatase, mitochondrial 1 (PTPMT1, Q2NKZ7); 1-acyl-sn-glycerol-3-phosphate acyltransferase delta (AGPAT4, Q5E9R2)

Metabolites
CDP-DG(18:1(11Z)/18:1(9Z)); CDP-DG(20:4(5Z,8Z,11Z,14Z)/22:5(7Z,10Z,13Z,16Z,19Z)); CL(18:1(11Z)/18:1(9Z)/20:4(5Z,8Z,11Z,14Z)/22:5(7Z,10Z,13Z,16Z,19Z)); Coenzyme A; Cytidine monophosphate; Cytidine triphosphate; Dihydroxyacetone phosphate; Glycerol 3-phosphate; Hydrogen Ion; LPA(18:1(11Z)/0:0); NAD; NADH; Oleoyl-CoA; PA(18:1(11Z)/18:1(9Z)); PG(18:1(11Z)/18:1(9Z)); PGP(18:1(11Z)/18:1(9Z)); Phosphate; Pyrophosphate; Water; cis-Vaccenoyl-CoA